One subsystem of Result_Arabidopsis_CoreModel (ankueken/SCC), a genome-scale metabolic model of Arabidopsis thaliana: 14 reactions and 7 genes.

1. Glu kinase, EC 2.7.2.11
   ATP + Glutamate -> ADP + Glutamate 5-phosphate  (cytosol)
   Genes: P5CS1 [AT2G39800] or P5CS2 [AT3G55610]

2. GluSeA dehydrogenase, EC 1.2.1.41
   NADPH + Glutamate 5-phosphate -> Orthophosphate + NADP+ + Glutamate 5-semialdehyde  (cytosol)
   Genes: P5CS2 [AT3G55610] or P5CS1 [AT2G39800]

3. spontaneous
   Glutamate 5-semialdehyde -> H+, proton + H2O, water + 1-Pyrroline-5-carboxylate  (cytosol)
   Genes: unknown gene

4. P5C reductase, EC 1.5.1.2
   H+, proton + NADH + 1-Pyrroline-5-carboxylate -> NAD+ + Proline  (cytosol)
   Genes: P5CR [AT5G14800]

5. Glu kinase, EC 2.7.2.11
   ATP + Glutamate -> ADP + Glutamate 5-phosphate  (chloroplast)
   Genes: P5CS1 [AT2G39800] or P5CS2 [AT3G55610]

6. GluSeA dehydrogenase, EC 1.2.1.41
   H+, proton + NADPH + Glutamate 5-phosphate -> NADP+ + Orthophosphate + Glutamate 5-semialdehyde  (chloroplast)
   Genes: P5CS2 [AT3G55610] or P5CS1 [AT2G39800]

7. spontaneous
   Glutamate 5-semialdehyde -> H2O, water + H+, proton + 1-Pyrroline-5-carboxylate  (chloroplast)
   Genes: unknown gene

8. Arginase_m, EC 3.5.3.1
   H+, proton + H2O, water + Arginine -> Ornithine + Urea  (mitochondrion)
   Genes: ARGAH1 [AT4G08900] or ARGAH2 [AT4G08870]

9. Orn aminotransferase, EC 2.6.1.13
   alpha-Ketoglutarate, 2-Oxoglutarate + Ornithine -> Glutamate + Glutamate 5-semialdehyde  (mitochondrion)
   Genes: DELTA-OAT [AT5G46180]

10. Orn aminotransferase, EC 2.6.1.13
   Glutamate + Glutamate 5-semialdehyde -> alpha-Ketoglutarate, 2-Oxoglutarate + Ornithine  (mitochondrion)
   Genes: DELTA-OAT [AT5G46180]

11. spontaneous
   Glutamate 5-semialdehyde -> H+, proton + H2O, water + 1-Pyrroline-5-carboxylate  (mitochondrion)
   Genes: unknown gene

12. Urease_m, EC 3.5.1.5
   H+, proton + H2O, water + Urea -> CO2, carbon dioxide + 2 Ammonia  (mitochondrion)
   Genes: URE [AT1G67550]

13. GluSeA dehydrogenase, EC 1.2.1.41
   H+, proton + NADPH + Glutamate 5-phosphate -> Orthophosphate + NADP+ + Glutamate 5-semialdehyde  (mitochondrion)
   Genes: P5CS2 [AT3G55610] or P5CS1 [AT2G39800]

14. Glu kinase, EC 2.7.2.11
   ATP + Glutamate -> ADP + Glutamate 5-phosphate  (mitochondrion)
   Genes: P5CS1 [AT2G39800] or P5CS2 [AT3G55610]

Subsystem: proline synthesis